Path2Models BMID000000142274: Glycolysis / Gluconeogenesis
Organism: Chlamydia trachomatis G/SotonG1
27 reactions and 31 genes.
The model assigns no subsystems; reactions are grouped by the KEGG pathway of their KEGG reaction, so a group may be only a fragment of its pathway. Arrows are two-way because the pipeline did not curate directions.

reaction | equation | compartment | EC | gene rule | PMID
MNXR2549_i: D-glyceraldehyde-3-phosphate:NAD+ oxidoreductase (phosphorylating) | H(+) + NADH(2-) + 3-phosphonato-D-glyceroyl phosphate(4-) ⇌ D-glyceraldehyde 3-phosphate + NAD(+) + phosphate | intracellular | 1.2.1.12, 1.2.1.13, 1.2.1.59 | SOTONG1_00537 | -
MNXR5115_i: D-glyceraldehyde-3-phosphate aldose-ketose-isomerase | glycerone phosphate ⇌ D-glyceraldehyde 3-phosphate | intracellular | 5.3.1.1 | SOTONG1_00343 or MetaCyc_GJU4_346_MONOMER | -
MNXR2550_i: D-glyceraldehyde-3-phosphate:NADP+ oxidoreductase (phosphorylating) | H(+) + 3-phosphonato-D-glyceroyl phosphate(4-) + NADPH ⇌ NADP(+) + D-glyceraldehyde 3-phosphate + phosphate | intracellular | 1.2.1.13, 1.2.1.59 | SOTONG1_00537 or MetaCyc_GJU4_536_MONOMER | -
MNXR2184_i: D-fructose-1,6-bisphosphate D-glyceraldehyde-3-phosphate-lyase (glycerone-phosphate-forming) | D-fructofuranose 1,6-bisphosphate(4-) ⇌ D-glyceraldehyde 3-phosphate + glycerone phosphate | intracellular | 4.1.2.13 | MetaCyc_GJU4_226_MONOMER | -
MNXR6972_i: D-glyceraldehyde 3-phosphate:NADP+ oxidoreductase | H2O + NADP(+) + D-glyceraldehyde 3-phosphate ⇌ 2 H(+) + 3-phospho-D-glycerate + NADPH | intracellular | 1.2.1.9 | MetaCyc_GJU4_536_MONOMER | -
MNXR4195_i: 2-Phospho-D-glycerate 2,3-phosphomutase | 3-phospho-D-glycerate ⇌ 2-phospho-D-glycerate | intracellular | 5.4.2.1, 5.4.2.4 | SOTONG1_00768 or MetaCyc_GJU4_763_MONOMER | -
MNXR1898_i: 2-phospho-D-glycerate hydro-lyase (phosphoenolpyruvate-forming) | H2O + phosphoenolpyruvate ⇌ 2-phospho-D-glycerate | intracellular | 4.2.1.11 | SOTONG1_00621 or MetaCyc_GJU4_618_MONOMER | -
MNXR4189_i: ATP:3-phospho-D-glycerate 1-phosphotransferase | 3-phosphonato-D-glyceroyl phosphate(4-) + ADP ⇌ 3-phospho-D-glycerate + ATP | intracellular | 2.7.2.3 | SOTONG1_00738 or MetaCyc_GJU4_733_MONOMER | -
MNXR60456_i: enzyme N6-(dihydrolipoyl)lysine:NAD+ oxidoreductase | H(+) + NADH(2-) + Enzyme N6-(lipoyl)lysine ⇌ dihydrolipoylprotein + NAD(+) | intracellular | 1.8.1.4 | SOTONG1_00591 or SOTONG1_00056 or SOTONG1_00057 or SOTONG1_00420 or SOTONG1_00357 or SOTONG1_00254 or SOTONG1_00255 or SOTONG1_00256 | -
MNXR15075_i: acetyl-CoA:enzyme N6-(dihydrolipoyl)lysine S-acetyltransferase | dihydrolipoylprotein + acetyl-CoA(4-) ⇌ CoA + [Dihydrolipoyllysine-residue acetyltransferase] S-acetyldihydrolipoyllysine | intracellular | 2.3.1.12 | SOTONG1_00256 or SOTONG1_00254 or SOTONG1_00255 or SOTONG1_00591 | -
MNXR59470_i: R03270 | H(+) + [Dihydrolipoyllysine-residue acetyltransferase] S-acetyldihydrolipoyllysine + Thiamine diphosphate ⇌ 2-Hydroxyethyl-ThPP + Enzyme N6-(lipoyl)lysine | intracellular | 1.2.4.1 | SOTONG1_00254 or SOTONG1_00255 or SOTONG1_00256 or SOTONG1_00591 | -
MNXR59103_i: pyruvate:thiamin diphosphate acetaldehydetransferase (decarboxylating) | H(+) + H(+) + pyruvate + Thiamine diphosphate ⇌ CO(2) + 2-Hydroxyethyl-ThPP | intracellular | 1.2.4.1, 2.2.1.6, 4.1.1.1 | SOTONG1_00254 or SOTONG1_00255 or SOTONG1_00256 or SOTONG1_00591 or MetaCyc_GJU4_259_MONOMER or MetaCyc_GJU4_260_MONOMER or MetaCyc_GJU4_261_MONOMER | -
MNXR55831_i: GTP:oxaloacetate carboxy-lyase (adding GTP;phosphoenolpyruvate-forming) | H(+) + oxaloacetate + GTP ⇌ CO(2) + GDP(2-) + phosphoenolpyruvate | intracellular | 4.1.1.32 | SOTONG1_00756 or MetaCyc_GJU4_751_MONOMER | -
MNXR57656_i: ITP:oxaloacetate carboxy-lyase (adding ITP; phosphoenolpyruvate-forming) | H(+) + CO(2) + phosphoenolpyruvate + IDP ⇌ ITP(3-) + oxaloacetate | intracellular | 4.1.1.32, 4.1.1.49 | SOTONG1_00756 | -
MNXR4383_i: ATP:oxaloacetate carboxy-lyase (transphosphorylating;phosphoenolpyruvate-forming) | CO(2) + ADP + phosphoenolpyruvate ⇌ ATP + oxaloacetate | intracellular | 4.1.1.49 | SOTONG1_00756 or MetaCyc_GJU4_751_MONOMER | -
MNXR56605_i: pyruvate:ferredoxin 2-oxidoreductase (CoA-acetylating) | H(+) + CO(2) + reduced ferredoxin + acetyl-CoA(4-) ⇌ CoA + oxidized ferredoxin + pyruvate | intracellular | 1.2.7.-, 1.2.7.1 | SOTONG1_00254 or SOTONG1_00255 or SOTONG1_00256 or SOTONG1_00591 | -
MNXR4545_i: ATP:pyruvate 2-O-phosphotransferase | pyruvate + ATP ⇌ H(+) + ADP + phosphoenolpyruvate | intracellular | 2.7.1.40 | SOTONG1_00348 or SOTONG1_00531 or MetaCyc_GJU4_351_MONOMER | -
MNXR3215_i: (S)-Lactate:NAD+ oxidoreductase | H(+) + NADH(2-) + pyruvate ⇌ (S)-lactate + NAD(+) | intracellular | 1.1.1.27 | - | -
MNXR39694_i: ATP:D-fructose-6-phosphate 1-phosphotransferase | H(+) + D-fructofuranose 1,6-bisphosphate(4-) + ADP ⇌ ATP + beta-D-fructofuranose 6-phosphate(2-) | intracellular | 2.7.1.11 | SOTONG1_00210 | -
MNXR35757_i: alpha-D-Glucose 6-phosphate ketol-isomerase | beta-D-fructofuranose 6-phosphate(2-) ⇌ alpha-D-glucose 6-phosphate(2-) | intracellular | 5.3.1.9 | SOTONG1_00397 or MetaCyc_GJU4_399_MONOMER | -
MNXR6501_i: alpha-D-Glucose 6-phosphate ketol-isomerase | alpha-D-glucose 6-phosphate(2-) ⇌ beta-D-glucose 6-phosphate(2-) | intracellular | 5.1.3.15, 5.3.1.9 | SOTONG1_00397 | -
MNXR31472_i: D-glucose-6-phosphate aldose-ketose-isomerase | beta-D-fructofuranose 6-phosphate(2-) ⇌ beta-D-glucose 6-phosphate(2-) | intracellular | 5.3.1.9 | SOTONG1_00397 or MetaCyc_GJU4_399_MONOMER | -
MNXR5673_i: ATP:beta-D-glucose 6-phosphotransferase | H(+) + beta-D-glucose 6-phosphate(2-) + ADP ⇌ beta-D-glucose + ATP | intracellular | 2.7.1.1, 2.7.1.2 | - | -
MNXR6549_i: D-glucose 1-epimerase | beta-D-glucose ⇌ alpha-D-glucose | intracellular | 5.1.3.3 | - | -
MNXR34277_i: alpha-D-Glucose 1-phosphate 1,6-phosphomutase | alpha-D-glucose 6-phosphate(2-) ⇌ alpha-D-glucose 1-phosphate(2-) | intracellular | 5.4.2.10, 5.4.2.2, 5.4.2.5, 5.4.2.6, 5.4.2.8 | MetaCyc_GJU4_309_MONOMER | -
MNXR39683_i: D-Fructose-1,6-bisphosphate 1-phosphohydrolase | H2O + D-fructofuranose 1,6-bisphosphate(4-) ⇌ beta-D-fructofuranose 6-phosphate(2-) + phosphate | intracellular | 3.1.3.11 | SOTONG1_00210 | -
MNXR39702_i: ADP:D-fructose-6-phosphate 1-phosphotransferase | H(+) + AMP + D-fructofuranose 1,6-bisphosphate(4-) ⇌ ADP + beta-D-fructofuranose 6-phosphate(2-) | intracellular | 2.7.1.146 | SOTONG1_00210 | -

Genes: SOTONG1_00254, SOTONG1_00255, SOTONG1_00256, SOTONG1_00591, MetaCyc_GJU4_259_MONOMER, MetaCyc_GJU4_260_MONOMER, MetaCyc_GJU4_261_MONOMER, SOTONG1_00348, SOTONG1_00531, MetaCyc_GJU4_351_MONOMER, SOTONG1_00621, MetaCyc_GJU4_618_MONOMER, SOTONG1_00768, MetaCyc_GJU4_763_MONOMER, SOTONG1_00537, SOTONG1_00343, MetaCyc_GJU4_346_MONOMER, SOTONG1_00210, SOTONG1_00397, MetaCyc_GJU4_399_MONOMER, SOTONG1_00056, SOTONG1_00057, SOTONG1_00420, SOTONG1_00357, SOTONG1_00738, MetaCyc_GJU4_733_MONOMER, SOTONG1_00756, MetaCyc_GJU4_751_MONOMER, MetaCyc_GJU4_536_MONOMER, MetaCyc_GJU4_309_MONOMER, MetaCyc_GJU4_226_MONOMER